Inositol phosphate metabolism in Clostridium tetani E88
Subsystem of KBase model GCF_000007625.1, a genome-scale metabolic model of Clostridium tetani E88. It holds 4 reactions and 4 genes.
The model file names no subsystems; reactions are grouped by the subsystem or pathway that their identifiers have in BiGG, VMH, KEGG or MetaCyc, so a group may be only a fragment of its pathway.

1. 2-Deoxy-5-keto-D-gluconic acid 6-phosphate Dihydroxyacetone phosphate-lyase, EC 4.1.2.29
   DKHP <=> Glycerone-phosphate + 3-Oxopropanoate  (cytosol)
   Genes: CTC_RS02540

2. 2,4,6/3,5-Pentahydroxycyclohexanone hydro-lyase, EC 4.2.1.44
   2-Inosose => H2O + DKDI  (cytosol)
   Genes: iolE [CTC_RS02565]

3. 3D-(3,5/4)-Trihydroxycyclohexane-1,2-dione acylhydrolase (decyclizing), EC 3.7.1.-, 3.7.1.22
   H2O + DKDI => H+ + 5-Deoxy glucuronic acid  (cytosol)
   Genes: iolD [CTC_RS02555]

4. 5-Deoxy-glucuranate isomerase, EC 5.3.1.-
   5-Deoxy glucuronic acid <=> DKH  (cytosol)
   Genes: CTC_RS02550